137591.34 (emmamglass/ProbioticsAndWomensHealth): Retinol metabolism
Organism: Weissella cibaria
3 reactions and 7 genes.
The model file names no subsystems; reactions are grouped by the subsystem or pathway that their identifiers have in BiGG, VMH, KEGG or MetaCyc, so a group may be only a fragment of its pathway.
Identifiers like lca:LSEI_2787 are KEGG genes, often of other species, which seem to stand in for this genome's matching genes.

1. Retinol Dehydrogenase, EC 1.1.1.1, 1.1.1.105
   Retinol + NAD <-> Retinal + NADH + H+  (cytosol)
   Genes: lca:LSEI_2787 or lkf:DNL43_05005 or wcb:AO080_00790 or nzo:SAMEA4504057_0298 or efa:EF0111 or reh:H16_B1699

2. Retinol: Nadp+ Oxidoreductase, EC 1.1.1.-, 1.1.1.300
   NADP + Retinol <-> NADPH + H+ + Retinal  (cytosol)
   Genes: mym:A176_006118

3. rxn11894, EC 1.1.1.-
   9-cis-Retinol + NADP <-> 9-cis-Retinal + NADPH + H+  (cytosol)
   Genes: mym:A176_006118